Pathway: Folate biosynthesis - Bacillus sp. R45
KEGG pathway bacx00790
Organism: Bacillus sp. R45 (Prokaryotes > Bacteria > Bacilli > Bacillus)
Genes are placed on KEGG's reference pathway by orthology. The organism may not use every step.
Only part of this genome's gene assignments is listed here.
Class: Metabolism > Metabolism of cofactors and vitamins

PreQ1 biosynthesis, GTP => 7-Aminomethyl-7-deazaguanine (module M00988, complete in this genome)
Step 1: GTP => Formamidopyrimidine nucleoside triphosphate. Reaction R00428.
Step 2: Formamidopyrimidine nucleoside triphosphate => 2,5-Diaminopyrimidine nucleoside triphosphate. Reaction R05046.
Step 3: 2,5-Diaminopyrimidine nucleoside triphosphate => 2,5-Diamino-6-(5'-triphosphoryl-3',4'-trihydroxy-2'-oxopentyl)-amino-4-oxopyrimidine. Reaction R05048.
Step 4: 2,5-Diamino-6-(5'-triphosphoryl-3',4'-trihydroxy-2'-oxopentyl)-amino-4-oxopyrimidine => 7,8-Dihydroneopterin 3'-triphosphate. Reaction R04639.
Step 5: 7,8-Dihydroneopterin 3'-triphosphate => 6-Carboxy-5,6,7,8-tetrahydropterin. 7,8-Dihydroneopterin 3'-triphosphate + H2O <=> 6-Carboxy-5,6,7,8-tetrahydropterin + Acetaldehyde + Triphosphate (R09959, EC 4.1.2.50). Catalysed by 6-pyruvoyltetrahydropterin/6-carboxytetrahydropterin synthase: queD (L3V45_06770).
Step 6: 6-Carboxy-5,6,7,8-tetrahydropterin => 7-Carboxy-7-carbaguanine. 6-Carboxy-5,6,7,8-tetrahydropterin <=> 7-Carboxy-7-carbaguanine + Ammonia (R10002, EC 4.3.99.3). Catalysed by 7-carboxy-7-deazaguanine synthase: queE (L3V45_06775).
Step 7: 7-Carboxy-7-carbaguanine => 7-Cyano-7-carbaguanine. 2 ATP + Ammonia + 7-Carboxy-7-carbaguanine <=> 2 AMP + 2 Diphosphate + 7-Cyano-7-carbaguanine (R09978, EC 6.3.4.20). Catalysed by 7-cyano-7-deazaguanine synthase: queC (L3V45_06765).
Step 8: 7-Cyano-7-carbaguanine => 7-Aminomethyl-7-carbaguanine. 7-Aminomethyl-7-carbaguanine + 2 NADP+ <=> 7-Cyano-7-carbaguanine + 2 NADPH + 2 H+ (R07605, EC 1.7.1.13). Catalysed by 7-cyano-7-deazaguanine reductase: queF (L3V45_06780).

Further reactions
- 7,8-Dihydroneopterin 3'-triphosphate => 7,8-Dihydroneopterin. 7,8-Dihydroneopterin 3'-triphosphate + 3 H2O <=> 7,8-Dihydroneopterin + 3 Orthophosphate (R04620, EC 3.1.3.1). Catalysed by alkaline phosphatase D: L3V45_01425.
- 7,8-Dihydroneopterin => 6-(Hydroxymethyl)-7,8-dihydropterin. 7,8-Dihydroneopterin <=> Glycolaldehyde + 6-(Hydroxymethyl)-7,8-dihydropterin (R03504, EC 4.1.2.25). Catalysed by 7,8-dihydroneopterin aldolase/epimerase/oxygenase: folB (L3V45_00465).
- 6-(Hydroxymethyl)-7,8-dihydropterin => 6-Hydroxymethyl-7,8-dihydropterin diphosphate. ATP + 6-(Hydroxymethyl)-7,8-dihydropterin <=> AMP + 6-Hydroxymethyl-7,8-dihydropterin diphosphate (R03503, EC 2.7.6.3). Catalysed by 2-amino-4-hydroxy-6-hydroxymethyldihydropteridine diphosphokinase: folK (L3V45_00470).
- 6-(Hydroxymethyl)-7,8-dihydropterin => Dihydropteroate. 6-(Hydroxymethyl)-7,8-dihydropterin + 4-Aminobenzoate <=> Dihydropteroate + H2O (R03066, EC 2.5.1.15). Catalysed by dihydropteroate synthase: folP (L3V45_00460).
- 6-Hydroxymethyl-7,8-dihydropterin diphosphate => Dihydropteroate. 6-Hydroxymethyl-7,8-dihydropterin diphosphate + 4-Aminobenzoate <=> Diphosphate + Dihydropteroate (R03067, EC 2.5.1.15). Catalysed by dihydropteroate synthase: folP.
- 7,8-Dihydroneopterin 3'-triphosphate => 6-Pyruvoyltetrahydropterin. 7,8-Dihydroneopterin 3'-triphosphate <=> 6-Pyruvoyltetrahydropterin + Triphosphate (R04286, EC 4.2.3.12). Catalysed by 6-pyruvoyltetrahydropterin/6-carboxytetrahydropterin synthase: queD.
- GTP => (8S)-3',8-Cyclo-7,8-dihydroguanosine 5'-triphosphate. GTP + S-Adenosyl-L-methionine + Reduced acceptor <=> (8S)-3',8-Cyclo-7,8-dihydroguanosine 5'-triphosphate + 5'-Deoxyadenosine + L-Methionine + Acceptor (R09394, EC 4.1.99.22). Catalysed by GTP 3',8-cyclase: moaA (L3V45_17475).
- (8S)-3',8-Cyclo-7,8-dihydroguanosine 5'-triphosphate => Precursor Z. (8S)-3',8-Cyclo-7,8-dihydroguanosine 5'-triphosphate + H2O <=> Precursor Z + Diphosphate (R11372, EC 4.6.1.17). Catalysed by cyclic pyranopterin monophosphate synthase: moaC (L3V45_03105).
- Molybdopterin => Adenylated molybdopterin. ATP + Molybdopterin <=> Diphosphate + Adenylated molybdopterin (R09726, EC 2.7.7.75). Catalysed by molybdopterin adenylyltransferase: L3V45_13770.
- 7,8-Dihydroneopterin => 7,8-Dihydroxanthopterin. 7,8-Dihydroneopterin + Oxygen <=> 7,8-Dihydroxanthopterin + Formate + Glycolaldehyde (R11037, EC 1.13.11.81). Catalysed by 7,8-dihydroneopterin aldolase/epimerase/oxygenase: folB.
- 7,8-Dihydroneopterin <=> 7,8-Dihydromonapterin (R11073, EC 5.1.99.8). Catalysed by 7,8-dihydroneopterin aldolase/epimerase/oxygenase: folB.
- Chorismate => 4-Amino-4-deoxychorismate. Chorismate + 2 L-Glutamine + H2O <=> 4-Amino-4-deoxychorismate + 2 L-Glutamate + Ammonia (R12939, EC 2.6.1.123). Catalysed by 4-amino-4-deoxychorismate synthase (2-amino-4-deoxychorismate-forming) component II: pabA (L3V45_00450).

Modules complete in this genome
- PreQ1 biosynthesis, GTP => 7-Aminomethyl-7-deazaguanine (M00988)
